Citric Acid Cycle in an organism or community that the file does not name
Subsystem of SRR9220605.asm1 (Gibbons-Lab/2021_microbiome_course_data), a genome-scale metabolic model of an organism or community that the file does not name. It holds 19 reactions and 35 genes.
The model file names no subsystems; reactions are grouped by the subsystem or pathway that their identifiers have in BiGG, VMH, KEGG or MetaCyc, so a group may be only a fragment of its pathway.

1. Oxoglutarate dehydrogenase (dihydrolipoamide S-succinyltransferase) (AKGDb), EC 2.3.1.61
   Coenzyme A + S Succinyldihydrolipoamide → Dihydrolipoamide + Succinyl-CoA  (cytosol)
   Genes: k141_3_50

2. Succinyl-CoA synthetase (ADP-forming) (SUCOAS), EC 6.2.1.5
   ATP + Coenzyme A + Succinate ⇌ ADP + Phosphate + Succinyl-CoA  (cytosol)
   Genes: k141_3_48 or (k141_3_48 and k141_3_49)

3. FRD, EC 1.3.5.1
   Flavin adenine dinucleotide reduced + Fumarate → Flavin adenine dinucleotide oxidized + Succinate  (cytosol)
   Genes: (k141_3_52 and k141_3_53) or (k141_232_24 and k141_232_26 and k141_232_27)

4. Fumarate reductase (FRD3), EC 1.3.99.1
   2-Demethylmenaquinol 8 + Fumarate → 2-Demethylmenaquinone 8 + Succinate  (cytosol)
   Genes: k141_3_53 or (k141_3_52 and k141_3_53) or (k141_3_53 and k141_53_453) or (k141_232_24 and k141_232_25 and k141_232_26 and k141_232_27) or (k141_3_52 and k141_3_53 and k141_3_54 and k141_3_55)

5. Fumarase (FUM), EC 4.2.1.2
   Fumarate + H2O ⇌ L-Malate  (cytosol)
   Genes: k141_303_70 or k141_303_71 or k141_53_451

6. Malate dehydrogenase (MDH), EC 1.1.1.299, 1.1.1.37
   L-Malate + Nicotinamide adenine dinucleotide ⇌ H+ + Nicotinamide adenine dinucleotide - reduced + Oxaloacetate  (cytosol)
   Genes: k141_260_137

7. Citrate synthase (CS), EC 2.3.3.1, 2.3.3.16, 2.3.3.3
   Acetyl-CoA + H2O + Oxaloacetate → Citrate + Coenzyme A + H+  (cytosol)
   Genes: k141_237_64 or k141_3_56

8. Aconitate hydratase (ACONT), EC 4.2.1.3
   Citrate ⇌ Isocitrate  (cytosol)
   Genes: k141_259_87 or k141_63_126 or k141_63_127 or k141_63_80

9. Aconitase (half-reaction B, Isocitrate hydro-lyase) (ACONTb), EC 4.2.1.3
   Cis-Aconitate + H2O ⇌ Isocitrate  (cytosol)
   Genes: k141_259_87 or k141_63_127 or k141_63_80

10. Isocitrate dehydrogenase (NADP) (ICDHyr), EC 1.1.1.42
   Isocitrate + Nicotinamide adenine dinucleotide phosphate ⇌ 2-Oxoglutarate + CO2 + Nicotinamide adenine dinucleotide phosphate - reduced  (cytosol)
   Genes: k141_53_633

11. 2-Oxogluterate dehydrogenase (AKGDH), EC 1.2.1.52, 1.2.4.2, 1.8.1.4, 2.3.1.61
   2-Oxoglutarate + Coenzyme A + Nicotinamide adenine dinucleotide → CO2 + Nicotinamide adenine dinucleotide - reduced + Succinyl-CoA  (cytosol)
   Genes: (k141_191_6 and k141_63_83) or (k141_3_50 and k141_3_51) or (k141_3_50 and k141_3_51 and k141_63_83)

12. MNXR84838 (KGD2)
   2-Oxoglutarate + Coenzyme A + 2 Oxidized ferredoxin → CO2 + 2 Reduced ferredoxin + H+ + Succinyl-CoA  (cytosol)
   Genes: k141_3_51

13. 2 oxoglutarate decarboxylase (OXGDC), EC 4.1.1.71
   2-Oxoglutarate + H+ → CO2 + Succinic semialdehyde  (cytosol)
   Genes: k141_324_213 or k141_3_51 or k141_53_187

14. Aconitase (half-reaction A, Citrate hydro-lyase) (ACONTa), EC 4.2.1.3
   Citrate ⇌ Cis-Aconitate + H2O  (cytosol)
   Genes: k141_259_87 or k141_63_127 or k141_63_80

15. Citrate lyase (CITL), EC 4.1.3.6
   Citrate → Acetate + Oxaloacetate  (cytosol)
   Genes: (k141_216_54 and k141_216_55) or (k141_216_53 and k141_216_54 and k141_216_55) or (k141_216_53 and k141_216_54 and k141_216_55 and k141_216_56)

16. Malate dehydrogenase (ubiquinone 8 as acceptor) (MDH2)
   L-Malate + Ubiquinone-8 → Oxaloacetate + Ubiquinol-8  (cytosol)
   Genes: k141_53_219

17. Malate dehydrogenase (menaquinone 8 as acceptor) (MDH3)
   L-Malate + Menaquinone 8 → Menaquinol 8 + Oxaloacetate  (cytosol)
   Genes: k141_53_219

18. Fumarate reductase (FRD2)
   Fumarate + Menaquinol 8 → Menaquinone 8 + Succinate  (cytosol)
   Genes: k141_3_53 or (k141_3_52 and k141_3_53) or (k141_3_53 and k141_53_453) or (k141_232_24 and k141_232_25 and k141_232_26 and k141_232_27) or (k141_3_52 and k141_3_53 and k141_3_54 and k141_3_55)

19. Succinate dehydrogenase (SUCD1), EC 1.3.5.1
   Flavin adenine dinucleotide reduced + Fumarate → Flavin adenine dinucleotide oxidized + Succinate  (cytosol)
   Genes: k141_303_25 or k141_393_240 or k141_53_453 or (k141_3_52 and k141_3_53) or (k141_232_24 and k141_232_26 and k141_232_27) or (k141_3_52 and k141_3_53 and k141_3_54 and k141_3_55)